One subsystem of 871324.0 (lanl/friendlyNets), a genome-scale metabolic model of Bacteroides stercorirosoris: 3 reactions.
The model file names no subsystems; reactions are grouped by the subsystem or pathway that their identifiers have in BiGG, VMH, KEGG or MetaCyc, so a group may be only a fragment of its pathway.

- H2O + GTP => PPi + Formate + 2 H+ + (4R)-4-[(S)-(2-amino-4-oxo-3,4,7,8-tetrahydropteridin-6-yl)(hydroxy)methyl]-1,3,2-dioxaphospholan-2-olate 2-oxide in the cytosol. GTP cyclohydrolase IV (EC 3.5.4.39), no gene assigned.
- (4R)-4-[(S)-(2-amino-4-oxo-3,4,7,8-tetrahydropteridin-6-yl)(hydroxy)methyl]-1,3,2-dioxaphospholan-2-olate 2-oxide + H2O => (1S,2R)-1-(2-amino-4-oxo-3,4,7,8-tetrahydropteridin-6-yl)-1,3-dihydroxypropan-2-yl phosphate + H+ in the cytosol. 7,8-dihydroneopterin 2',3'-cyclic phosphate 2'-phosphodiesterase, no gene assigned.
- H2O + (1S,2R)-1-(2-amino-4-oxo-3,4,7,8-tetrahydropteridin-6-yl)-1,3-dihydroxypropan-2-yl phosphate => Phosphate + Dihydroneopterin in the cytosol. RXN-12358 (EC 3.6.1.-), no gene assigned.

Subsystem: 6-hydroxymethyl-dihydropterin diphosphate biosynthesis II (Methanocaldococcus)